A KEGG organism pathway
Organism: Streptomyces sp. F41 (Prokaryotes > Bacteria > Actinomycetota > Streptomyces)
The steps and any description are KEGG's general ones. This genome's genes are matched to them by orthology.
Only part of this genome's gene assignments is listed here.

## Reactions
* Acetyl-[acyl-carrier protein] + Malonyl-[acyl-carrier protein] => Acetoacetyl-[acp]. Acetyl-[acyl-carrier protein] + Malonyl-[acyl-carrier protein] <=> Acetoacetyl-[acp] + CO2 + Acyl-carrier protein (R04355, EC 2.3.1.179). Catalysed by 3-oxoacyl-[acyl-carrier-protein] synthase II: fabF (WID27_27415).
* Butyryl-[acp] + Malonyl-[acyl-carrier protein] => 3-Oxohexanoyl-[acp]. Butyryl-[acp] + Malonyl-[acyl-carrier protein] <=> 3-Oxohexanoyl-[acp] + CO2 + Acyl-carrier protein (R04952, EC 2.3.1.179). Catalysed by 3-oxoacyl-[acyl-carrier-protein] synthase II: fabF.
* Hexanoyl-[acp] + Malonyl-[acyl-carrier protein] => 3-Oxooctanoyl-[acp]. Hexanoyl-[acp] + Malonyl-[acyl-carrier protein] <=> 3-Oxooctanoyl-[acp] + CO2 + Acyl-carrier protein (R04957, EC 2.3.1.179). Catalysed by 3-oxoacyl-[acyl-carrier-protein] synthase II: fabF.
* Octanoyl-[acp] + Malonyl-[acyl-carrier protein] => 3-Oxodecanoyl-[acp]. Octanoyl-[acp] + Malonyl-[acyl-carrier protein] <=> 3-Oxodecanoyl-[acp] + CO2 + Acyl-carrier protein (R04960, EC 2.3.1.179). Catalysed by 3-oxoacyl-[acyl-carrier-protein] synthase II: fabF.
* Decanoyl-[acp] + Malonyl-[acyl-carrier protein] => 3-Oxododecanoyl-[acp]. Decanoyl-[acp] + Malonyl-[acyl-carrier protein] <=> 3-Oxododecanoyl-[acp] + CO2 + Acyl-carrier protein (R04963, EC 2.3.1.179). Catalysed by 3-oxoacyl-[acyl-carrier-protein] synthase II: fabF.
* Dodecanoyl-[acyl-carrier protein] + Malonyl-[acyl-carrier protein] => 3-Oxotetradecanoyl-[acp]. Dodecanoyl-[acyl-carrier protein] + Malonyl-[acyl-carrier protein] <=> 3-Oxotetradecanoyl-[acp] + CO2 + Acyl-carrier protein (R04726, EC 2.3.1.179). Catalysed by 3-oxoacyl-[acyl-carrier-protein] synthase II: fabF.
* Tetradecanoyl-[acp] + Malonyl-[acyl-carrier protein] => 3-Oxohexadecanoyl-[acp]. Tetradecanoyl-[acp] + Malonyl-[acyl-carrier protein] <=> 3-Oxohexadecanoyl-[acp] + CO2 + Acyl-carrier protein (R04968, EC 2.3.1.179). Catalysed by 3-oxoacyl-[acyl-carrier-protein] synthase II: fabF.
* trans-Hexadec-2-enoyl-CoA <=> (S)-3-Hydroxyhexadecanoyl-CoA. (S)-3-Hydroxyhexadecanoyl-CoA <=> trans-Hexadec-2-enoyl-CoA + H2O (R04738, EC 4.2.1.17). Catalysed by 3-hydroxyacyl-CoA dehydrogenase / enoyl-CoA hydratase / 3-hydroxybutyryl-CoA epimerase: WID27_05075.
* (S)-3-Hydroxyhexadecanoyl-CoA <=> 3-Oxopalmitoyl-CoA. (S)-3-Hydroxyhexadecanoyl-CoA + NAD+ <=> 3-Oxopalmitoyl-CoA + NADH + H+ (R04737, EC 1.1.1.35). Catalysed by 3-hydroxyacyl-CoA dehydrogenase / enoyl-CoA hydratase / 3-hydroxybutyryl-CoA epimerase: WID27_05075.
* trans-Tetradec-2-enoyl-CoA <=> (S)-3-Hydroxytetradecanoyl-CoA. (S)-3-Hydroxytetradecanoyl-CoA <=> trans-Tetradec-2-enoyl-CoA + H2O (R04740, EC 4.2.1.17). Catalysed by 3-hydroxyacyl-CoA dehydrogenase / enoyl-CoA hydratase / 3-hydroxybutyryl-CoA epimerase: WID27_05075.
* (S)-3-Hydroxytetradecanoyl-CoA <=> 3-Oxotetradecanoyl-CoA. (S)-3-Hydroxytetradecanoyl-CoA + NAD+ <=> 3-Oxotetradecanoyl-CoA + NADH (R04739, EC 1.1.1.35). Catalysed by 3-hydroxyacyl-CoA dehydrogenase / enoyl-CoA hydratase / 3-hydroxybutyryl-CoA epimerase: WID27_05075.
* 2-trans-Dodecenoyl-CoA <=> (S)-3-Hydroxydodecanoyl-CoA. (S)-3-Hydroxydodecanoyl-CoA <=> 2-trans-Dodecenoyl-CoA + H2O (R04170, EC 4.2.1.17). Catalysed by 3-hydroxyacyl-CoA dehydrogenase / enoyl-CoA hydratase / 3-hydroxybutyryl-CoA epimerase: WID27_05075.
* (S)-3-Hydroxydodecanoyl-CoA <=> 3-Oxododecanoyl-CoA. (S)-3-Hydroxydodecanoyl-CoA + NAD+ <=> 3-Oxododecanoyl-CoA + NADH + H+ (R04741, EC 1.1.1.35). Catalysed by 3-hydroxyacyl-CoA dehydrogenase / enoyl-CoA hydratase / 3-hydroxybutyryl-CoA epimerase: WID27_05075.
* trans-Dec-2-enoyl-CoA <=> (S)-Hydroxydecanoyl-CoA. (S)-Hydroxydecanoyl-CoA <=> trans-Dec-2-enoyl-CoA + H2O (R04744, EC 4.2.1.17). Catalysed by 3-hydroxyacyl-CoA dehydrogenase / enoyl-CoA hydratase / 3-hydroxybutyryl-CoA epimerase: WID27_05075.
* trans-Oct-2-enoyl-CoA <=> (S)-3-Hydroxyoctanoyl-CoA. (S)-3-Hydroxyoctanoyl-CoA <=> trans-Oct-2-enoyl-CoA + H2O (R04746, EC 4.2.1.17). Catalysed by 3-hydroxyacyl-CoA dehydrogenase / enoyl-CoA hydratase / 3-hydroxybutyryl-CoA epimerase: WID27_05075.
* (S)-3-Hydroxyoctanoyl-CoA <=> 3-Oxooctanoyl-CoA. (S)-3-Hydroxyoctanoyl-CoA + NAD+ <=> 3-Oxooctanoyl-CoA + NADH + H+ (R04745, EC 1.1.1.35). Catalysed by 3-hydroxyacyl-CoA dehydrogenase / enoyl-CoA hydratase / 3-hydroxybutyryl-CoA epimerase: WID27_05075.
* trans-Hex-2-enoyl-CoA <=> (S)-Hydroxyhexanoyl-CoA. (S)-Hydroxyhexanoyl-CoA <=> trans-Hex-2-enoyl-CoA + H2O (R04749, EC 4.2.1.17). Catalysed by 3-hydroxyacyl-CoA dehydrogenase / enoyl-CoA hydratase / 3-hydroxybutyryl-CoA epimerase: WID27_05075.
* (S)-Hydroxyhexanoyl-CoA <=> 3-Oxohexanoyl-CoA. (S)-Hydroxyhexanoyl-CoA + NAD+ <=> 3-Oxohexanoyl-CoA + NADH + H+ (R04748, EC 1.1.1.35). Catalysed by 3-hydroxyacyl-CoA dehydrogenase / enoyl-CoA hydratase / 3-hydroxybutyryl-CoA epimerase: WID27_05075.
* Crotonoyl-CoA <=> (S)-3-Hydroxybutanoyl-CoA. (S)-3-Hydroxybutanoyl-CoA <=> Crotonoyl-CoA + H2O (R03026, EC 4.2.1.17). Catalysed by 3-hydroxyacyl-CoA dehydrogenase / enoyl-CoA hydratase / 3-hydroxybutyryl-CoA epimerase: WID27_05075.
* (S)-3-Hydroxybutanoyl-CoA <=> Acetoacetyl-CoA. (S)-3-Hydroxybutanoyl-CoA + NAD+ <=> Acetoacetyl-CoA + NADH + H+ (R01975, EC 1.1.1.35). Catalysed by 3-hydroxyacyl-CoA dehydrogenase / enoyl-CoA hydratase / 3-hydroxybutyryl-CoA epimerase: WID27_05075.
* Hexadecanoyl-[acp] => 3-Oxostearoyl-[acp]. Hexadecanoyl-[acp] + Malonyl-[acyl-carrier protein] <=> 3-Oxostearoyl-[acp] + Acyl-carrier protein + CO2 (R07762, EC 2.3.1.179). Catalysed by 3-oxoacyl-[acyl-carrier-protein] synthase II: fabF.

Name of this pathway: Fatty acid metabolism - Streptomyces sp. F41
KEGG pathway stfi01212
Class: Pathway map

## Modules complete in this genome
* beta-Oxidation (M00087)
